# O-Antigen nucleotide sugar biosynthesis - Bacillus sp. BS34A
KEGG pathway bacl00541
Organism: Bacillus sp. BS34A (Prokaryotes > Bacteria > Bacilli > Bacillus)
Genes are placed on KEGG's reference pathway by orthology. The organism may not use every step.
Class: Metabolism > Glycan biosynthesis and metabolism

The O-antigen is a repetitive glycan polymer with a repeat unit of two to six sugar residues, and comprises the outermost and immunogenic domain of the lipopolysaccharide (map00540). Most of the sugar residues are derived from nucleotide sugars and the genes for their biosynthesis seem to be well conserved among Gram-negative bacterial species. They include UDP-sugars synthesized from Glc-1P via UDP-Glc or from GlcNAc-1P via UDP-GlcNAc, GDP-sugars synthesized from Fru-6P via GDP-Man, and dTDP-sugars and CDP-sugars synthesized from Glc-1P via dTDP-Glc and CDP-Glc, respectively. CMP-sugars are also synthesized from UDP-GlcNAc. The O-antigen nucleotide sugar biosynthesis genes often form gene clusters with glycosyltransferase genes and other processing genes such as for translocation and polymerization.

## dTDP-L-Rha biosynthesis, Glc-1P => dTDP-L-Rha (module M00793, complete in this genome)
Step 1: D-Glucose 1-phosphate => dTDP-glucose. dTTP + D-Glucose 1-phosphate <=> Diphosphate + dTDP-glucose (R02328, EC 2.7.7.24). Catalysed by glucose-1-phosphate thymidylyltransferase: spsI (BS34A_41020).
Step 2: dTDP-glucose => dTDP-4-oxo-6-deoxy-D-glucose. dTDP-glucose <=> dTDP-4-oxo-6-deoxy-D-glucose + H2O (R06513, EC 4.2.1.46). Catalysed by dTDP-glucose 4,6-dehydratase: spsJ (BS34A_41010).
Step 3: dTDP-4-oxo-6-deoxy-D-glucose <=> dTDP-4-dehydro-beta-L-rhamnose (R06514, EC 5.1.3.13). Catalysed by dTDP-4-dehydrorhamnose 3,5-epimerase: spsL (BS34A_40990).
Step 4: dTDP-4-dehydro-beta-L-rhamnose => dTDP-L-rhamnose. dTDP-L-rhamnose + NADP+ <=> dTDP-4-dehydro-beta-L-rhamnose + NADPH + H+ (R02777, EC 1.1.1.133). Catalysed by dTDP-4-dehydrorhamnose reductase: spsK (BS34A_41000).

## CDP-Abe biosynthesis, Glc-1P => CDP-Abe (module M01030, partly present)
Step 1: D-Glucose 1-phosphate <=> CDP-glucose. CTP + D-Glucose 1-phosphate <=> Diphosphate + CDP-glucose (R00956, EC 2.7.7.33). Catalysed by glucose-1-phosphate cytidylyltransferase: yfnH (BS34A_08270).
Step 2: CDP-glucose => CDP-4-dehydro-6-deoxy-D-glucose. CDP-glucose <=> CDP-4-dehydro-6-deoxy-D-glucose + H2O (R02426, EC 4.2.1.45). Catalysed by CDP-glucose 4,6-dehydratase: yfnG (BS34A_08280).
Step 3: CDP-4-dehydro-6-deoxy-D-glucose => CDP-4-dehydro-3,6-dideoxy-D-glucose. Reaction R03391 or R03392. No gene is listed for this step.
Step 4: CDP-4-dehydro-3,6-dideoxy-D-glucose => CDP-abequose. Reaction R08711. No gene is listed for this step.

## Further reactions
UDP-glucose => UDP-glucuronate. UDP-glucose + H2O + 2 NAD+ <=> UDP-glucuronate + 2 NADH + 2 H+ (R00286, EC 1.1.1.22). Catalysed by UDPglucose 6-dehydrogenase: tuaD (BS34A_38690), ytcA (BS34A_33520), ywqF (BS34A_39360).
UDP-N-acetyl-alpha-D-glucosamine <=> UDP-N-acetyl-D-mannosamine (R00420, EC 5.1.3.14). Catalysed by UDP-N-acetylglucosamine 2-epimerase (non-hydrolysing): mnaA (BS34A_38770).
D-Glucose 1-phosphate <=> UDP-glucose. UTP + D-Glucose 1-phosphate <=> Diphosphate + UDP-glucose (R00289, EC 2.7.7.9). Catalysed by UTP--glucose-1-phosphate uridylyltransferase: yngB (BS34A_20140), gtaB_1 (BS34A_38780), gtaB_2 (BS34A_38820), ytdA (BS34A_33510).
N-Acetyl-alpha-D-glucosamine 1-phosphate => UDP-N-acetyl-alpha-D-glucosamine. UTP + N-Acetyl-alpha-D-glucosamine 1-phosphate <=> Diphosphate + UDP-N-acetyl-alpha-D-glucosamine (R00416, EC 2.7.7.23). Catalysed by bifunctional UDP-N-acetylglucosamine pyrophosphorylase / glucosamine-1-phosphate N-acetyltransferase: glmU (BS34A_00670).

## Other genes on the map
galE (BS34A_42080): UDP-glucose 4-epimerase [K01784; EC 5.1.3.2]
yvyI (BS34A_38920): mannose-6-phosphate isomerase YvyI [K01809; EC 5.3.1.8]
gmuF (BS34A_06720): mannose-6-phosphate isomerase GmuF [K01809; EC 5.3.1.8]
manA (BS34A_13310): mannose-6-phosphate isomerase ManA [K01809; EC 5.3.1.8]

## Compounds on the reference map, across all species
UDP-glucose; UDP-N-acetyl-alpha-D-glucosamine; UDP-alpha-D-galactose; D-Fructose 6-phosphate; GDP-mannose; D-Glucose 1-phosphate; CMP-N-acetylneuraminate; UDP-glucuronate; UDP-N-acetyl-D-galactosamine; N-Acetylneuraminate; D-Mannose 6-phosphate; GDP-L-fucose; CDP-glucose; UDP-D-galacturonate; D-Mannose 1-phosphate; N-Acetyl-D-mannosamine; dTDP-4-dehydro-beta-L-rhamnose; dTDP-glucose; UDP-N-acetyl-D-mannosamine; CDP-4-dehydro-6-deoxy-D-glucose; GDP-4-dehydro-6-deoxy-D-mannose; CDP-abequose; UDP-L-iduronate; GDP-6-deoxy-D-talose; GDP-6-deoxy-D-mannose; dTDP-6-deoxy-beta-L-talose; dTDP-L-rhamnose; CDP-3,6-dideoxy-D-glucose; CDP-3,6-dideoxy-D-mannose; UDP-alpha-D-galactofuranose; dTDP-4-amino-4,6-dideoxy-D-glucose; CDP-4-dehydro-3,6-dideoxy-D-glucose; dTDP-4-amino-4,6-dideoxy-D-galactose; N-Acetyl-alpha-D-glucosamine 1-phosphate; UDP-N-acetyl-2-amino-2-deoxy-D-glucuronate; UDP-2-acetamido-4-dehydro-2,6-dideoxyglucose; UDP-2-acetamido-4-amino-2,4,6-trideoxy-alpha-D-glucose; dTDP-4-acetamido-4,6-dideoxy-D-glucose; UDP-N-acetyl-D-mannosaminouronate; dTDP-D-fucose; dTDP-4-oxo-6-deoxy-D-glucose; dTDP-3-oxo-6-deoxy-D-glucose; dTDP-3-amino-3,6-dideoxy-D-glucose; UDP-N-acetyl-D-galactosaminuronic acid; CDP-4-dehydro-3,6-dideoxy-D-glucose epimer; CDP-ascarylose; UDP-2,3-diacetamido-2,3-dideoxy-alpha-D-glucuronate; UDP-2,3-diacetamido-2,3-dideoxy-alpha-D-mannuronate; UDP-2-acetamido-2,6-dideoxy-beta-L-arabino-hexos-4-ulose; dTDP-3-amino-3,6-dideoxy-alpha-D-galactopyranose; dTDP-3-dehydro-6-deoxy-alpha-D-galactopyranose; UDP-4-amino-4,6-dideoxy-N-acetyl-beta-L-altrosamine; UDP-2,4-bis(acetamido)-2,4,6-trideoxy-beta-L-altropyranose; 2,4-Bis(acetamido)-2,4,6-trideoxy-beta-L-altropyranose; Pseudaminic acid; CMP-pseudaminic acid; dTDP-3-acetamido-3,6-dideoxy-alpha-D-galactopyranose; UDP-2-acetamido-3-amino-2,3-dideoxy-alpha-D-glucuronate; UDP-2-acetamido-2-deoxy-alpha-D-ribo-hex-3-uluronate; dTDP-4-acetamido-4,6-dideoxy-alpha-D-galactose; GDP-4-dehydro-3,6-dideoxy-alpha-D-mannose; GDP-beta-L-colitose; GDP-4-amino-4,6-dideoxy-alpha-D-mannose; GDP-4-acetamido-4,6-dideoxy-alpha-D-mannose; dTDP-alpha-D-fucofuranose; UDP-2-acetamido-2,6-dideoxy-beta-L-talose; UDP-2-acetamido-2,6-dideoxy-beta-L-lyxo-4-hexulose; UDP-N-acetyl-beta-L-fucosamine; UDP-2-acetamido-2-deoxy-alpha-D-galacturonamide; UDP-2,3-dideoxy-2-acetamido-3-acetamidino-alpha-D-mannuronic acid; UDP-2-acetamido-4-(D-alanylamino)-2,4,6-trideoxy-alpha-D-glucopyranose; UDP-2-acetamido-4-(D-alanylamino)-2,4,6-trideoxy-alpha-D-mannopyranose; 2-Acetamido-4-(D-alanylamino)-2,4,6-trideoxy-D-mannopyranose; 5-N-Acetyl-7-N-(D-alanyl)-legionaminic acid; CMP-5-N-acetyl-7-N-(D-alanyl)-legionaminic acid; UDP-2,4-diacetamido-2,4,6-trideoxy-beta-L-idose; UDP-2,4-diacetamido-2,4,6-trideoxy-beta-L-gulose; 2,4-Diacetamido-2,4,6-trideoxy-beta-L-gulose; 5,7-Diacetamido-3,5,7,9-tetradeoxy-L-glycero-D-galacto-non-2-ulosonic acid; CMP-5,7-diacetamido-3,5,7,9-tetradeoxy-L-glycero-D-galacto-non-2-ulosonic acid; dTDP-3-acetamido-3,6-dideoxy-alpha-D-glucose; UDP-2-acetamido-2,6-dideoxy-beta-L-mannose; UDP-2-acetamido-2,6-dideoxy-beta-L-glucose; UDP-2-acetamido-2,6-dideoxy-alpha-D-galactose; UDP-2-acetamido-2,6-dideoxy-alpha-D-glucose; UDP-2,6-dideoxy-2-acetamidino-beta-L-galactose; UDP-4-amino-4,6-dideoxy-N-acetyl-beta-L-idosamine; GDP-N-formyl-alpha-D-perosamine; UDP-2-acetamido-4-amino-2,4,6-trideoxy-D-galactose; UDP-2-acetamido-2-deoxy-L-altruronic acid

## Modules complete in this genome
dTDP-L-Rha biosynthesis, Glc-1P => dTDP-L-Rha (M00793)

## Related pathways
Amino sugar and nucleotide sugar metabolism
